SRR22360818_bin.14 (ParkinsonLab/Chicken_microbiome): CMP-N-acetylneuraminate biosynthesis II (bacteria)
Organism: an organism or community that the file does not name
4 reactions and 1 gene.
The model file names no subsystems; reactions are grouped by the subsystem or pathway that their identifiers have in BiGG, VMH, KEGG or MetaCyc, so a group may be only a fragment of its pathway.

1. phosphoenolpyruvate:N-acetyl-D-mannosamine C-(1-carboxyvinyl)transferase (phosphate-hydrolysing, 2-carboxy-2-oxoethyl-forming), EC 2.5.1.56, 4.1.3.19
   H2O + Phosphoenolpyruvate + N-Acetyl-D-mannosamine → Phosphate + Neu5Ac  (cytosol)
   Genes: k141_66380_1189_182

2. phosphoenolpyruvate:N-acetyl-D-mannosamine-6-phosphate C-(1-carboxyvinyl)transferase (phosphate-hydrolysing, 2-carboxy-2-oxoethyl-forming), EC 2.5.1.56, 4.1.3.19
   H2O + H+ + Phosphoenolpyruvate + N-Acetylmannosamine 6-phosphate → Phosphate + N-Acetylneuraminate 9-phosphate  (cytosol)
   Genes: k141_66380_1189_182

3. phosphoenolpyruvate:N-acetyl-D-mannosamine C-(1-carboxyvinyl)transferase (phosphate-hydrolysing, 2-carboxy-2-oxoethyl-forming), EC 2.5.1.56, 4.1.3.19
   H2O + Phosphoenolpyruvate + N-Acetyl-D-mannosamine → Phosphate + 5-acetamido-3,5-dideoxy-D-glycero-alpha-D-galacto-non-2-ulopyranosonate  (cytosol)
   Genes: k141_66380_1189_182

4. phosphoenolpyruvate:N-acetyl-D-mannosamine C-(1-carboxyvinyl)transferase (phosphate-hydrolysing, 2-carboxy-2-oxoethyl-forming), EC 2.5.1.56, 4.1.3.19
   H2O + Phosphoenolpyruvate + N-Acetyl-D-mannosamine → Phosphate + 5-acetamido-3,5-dideoxy-D-glycero-beta-D-galacto-non-2-ulopyranosonate  (cytosol)
   Genes: k141_66380_1189_182